Organism: Mus musculus
Category: Metabolic
Propagated by homology from PW038179

Summary
A triglyceride (TG, triacylglycerol, TAG, or triacylglyceride) is an ester derived from glycerol and three fatty acids. Triglycerides are the main constituents of body fat in humans and other animals, as well as vegetable fat. They are also present in the blood to enable the bidirectional transference of adipose fat and blood glucose from the liver, and are a major component of human skin oils (Wikipedia). De novo biosynthesis of triglycerides is also known as the phosphatidic acid pathway, and it is mainly associated with the liver and adipose tissue. All membrane-localized enzymes are coloured dark green in the image. First, dihydroxyacetone phosphate (or glycerone phosphate) from glycolysis is used by the cytosolic enzyme glycerol-3-phosphate dehydrogenase [NAD(+)] to synthesize sn-glycerol 3-phosphate. Second, the mitochondrial outer membrane enzyme glycerol-3-phosphate acyltransferase esterifies an acyl-group to the sn-1 position of sn-glycerol 3-phosphate to form 1-acyl-sn-glycerol 3-phosphate (lysophosphatidic acid or LPA). The next three steps are localized to the endoplasmic reticulum membrane. The enzyme 1-acyl-sn-glycerol-3-phosphate acyltransferase converts LPA into phosphatidic acid (1,2-diacyl-sn-glycerol 3-phosphate) by esterifying an acyl-group to the sn-2 position of the glycerol backbone. Next, magnesium-dependent phosphatidate phosphatase catalyzes the conversion of phosphatidic acid into diacylglycerol. Last, the enzyme diacylglycerol O-acyltransferase synthesizes triacylglycerol from diacylglycerol and a fatty acyl-CoA.

Reactions and transport
1. NADH + Dihydroxyacetone phosphate + Hydrogen Ion => NAD + Glycerol 3-phosphate; catalysed by Glycerol-3-phosphate dehydrogenase [NAD(+)], cytoplasmic (Gpd1)
2. Octanoyl-CoA + Glycerol 3-phosphate => Coenzyme A + LPA(8:0/0:0); catalysed by Glycerol-3-phosphate acyltransferase 1, mitochondrial (Gpam)
3. Transport: LPA(8:0/0:0) [Mitochondrial Outer Membrane] => LPA(8:0/0:0) [Endoplasmic Reticulum Membrane]
4. LPA(8:0/0:0) + Stearoyl-CoA => Coenzyme A + PA(8:0/18:0); catalysed by 1-acyl-sn-glycerol-3-phosphate acyltransferase beta (Agpat2)
5. Water + PA(8:0/18:0) => DG(8:0/18:0/0:0) + Phosphate; catalysed by Phosphatidate phosphatase LPIN1 (Lpin1)
6. DG(8:0/18:0/0:0) + Isotridecanoyl-CoA => TG(8:0/18:0/i-13:0) + Coenzyme A; catalysed by Diacylglycerol O-acyltransferase 1 (Dgat1)

Linked pathways
Glycolysis via Dihydroxyacetone phosphate

Proteins
Diacylglycerol O-acyltransferase 1 (Dgat1, Q9Z2A7); Glycerol-3-phosphate acyltransferase 1, mitochondrial (Gpam, Q61586); Phosphatidate phosphatase LPIN1 (Lpin1, Q91ZP3); 1-acyl-sn-glycerol-3-phosphate acyltransferase beta (Agpat2, Q8K3K7); Glycerol-3-phosphate dehydrogenase [NAD(+)], cytoplasmic (Gpd1, P13707)

Metabolites
Coenzyme A; DG(8:0/18:0/0:0); Dihydroxyacetone phosphate; Glycerol 3-phosphate; Hydrogen Ion; Isotridecanoyl-CoA; LPA(8:0/0:0); NAD; NADH; Octanoyl-CoA; PA(8:0/18:0); Phosphate; Stearoyl-CoA; TG(8:0/18:0/i-13:0); Water

References
PMID 8944226

Pathway: De Novo Triacylglycerol Biosynthesis TG(8:0/18:0/i-13:0) (SMP0102862, PW103902)